Terpenoid backbone biosynthesis in [Roseburia] sp. CAG:309 (metagenomic species pangenome msp_1490)
Subsystem of Gut microbiome atlas model msp_1490, a genome-scale metabolic model of [Roseburia] sp. CAG:309 (metagenomic species pangenome msp_1490). It holds 16 reactions.
The model file names no subsystems; reactions are grouped by the subsystem or pathway that their identifiers have in BiGG, VMH, KEGG or MetaCyc, so a group may be only a fragment of its pathway.

1. (R)-Mevalonate:NAD+ oxidoreductase (CoA-acetylating), EC 1.1.1.88
   2 NAD + CoA + Mevalonic acid ⇌ 2 NADH + 2 H+ + HMG-CoA  (cytosol)

2. ATP:(R)-5-phosphomevalonate phosphotransferase, EC 2.7.4.2
   ATP + 5-phosphomevalonate ⇌ ADP + 5-diphosphomevalonate  (cytosol)

3. ATP:(R)-5-diphosphomevalonate carboxy-lyase (dehydrating), EC 4.1.1.33
   ATP + 5-diphosphomevalonate → ADP + Phosphate + CO2 + Isopentenyldiphosphate  (cytosol)

4. Isopentenyl-diphosphate delta3-delta2-isomerase, EC 5.3.3.2
   Isopentenyldiphosphate ⇌ DMAPP  (cytosol)

5. Dimethylallyl-diphosphate:isopentenyl-diphosphate, EC 2.5.1.1, 2.5.1.10, 2.5.1.29
   Isopentenyldiphosphate + DMAPP → PPi + Geranyldiphosphate  (cytosol)

6. Geranyl-diphosphate:isopentenyl-diphosphate geranyltrans-transferase, EC 2.5.1.1, 2.5.1.10, 2.5.1.29
   Isopentenyldiphosphate + Geranyldiphosphate → PPi + Farnesyldiphosphate  (cytosol)

7. trans,trans-Farnesyl-diphosphate:isopentenyl-diphosphate, EC 2.5.1.29
   Isopentenyldiphosphate + Farnesyldiphosphate → PPi + Geranylgeranyl diphosphate  (cytosol)

8. Hexaprenyl-pyrophosphate-synthase, EC 2.5.1.83
   3 Isopentenyldiphosphate + Farnesyldiphosphate → 3 PPi + all-trans-Hexaprenyl diphosphate  (cytosol)

9. di-trans,poly-cis-Decaprenyl-diphosphate:isopentenyl-diphosphate, EC 2.5.1.31
   7 Isopentenyldiphosphate + trans,trans,cis-Geranylgeranyl diphosphate → 7 PPi + Bactoprenyl diphosphate  (cytosol)

10. CTP: 2-C-Methyl-D-erythritol 4-phosphate cytidylyltransferase, EC 2.7.7.60
   CTP + 2-C-methyl-D-erythritol4-phosphate ⇌ PPi + 4--cytidine5-diphospho-2-C-methyl-D-erythritol  (cytosol)

11. ATP: 4-(Cytidine 5'-diphospho)-2-C-methyl-D-erythritol, EC 2.7.1.148
   ATP + 4--cytidine5-diphospho-2-C-methyl-D-erythritol ⇌ ADP + 2-phospho-4--cytidine5-diphospho-2-C-methyl-D-erythritol  (cytosol)

12. 2-Phospho-4-(cytidine 5'-diphospho)-2-C-methyl-D-erythritol, EC 4.6.1.12
   CMP + 2-C-methyl-D-erythritol2-4-cyclodiphosphate → 2-phospho-4--cytidine5-diphospho-2-C-methyl-D-erythritol  (cytosol)

13. 1-Deoxy-D-xylulose-5-phosphate isomeroreductase, EC 1.1.1.267
   NADP + 2-C-methyl-D-erythritol4-phosphate ⇌ NADPH + H+ + 1-deoxy-D-xylulose5-phosphate  (cytosol)

14. (E)-4-hydroxy-3-methylbut-2-en-1-yl-diphosphate:oxidized ferredoxinoxidoreductase (hydrating), EC 1.17.7.1
   2-C-methyl-D-erythritol2-4-cyclodiphosphate + 2 Reducedferredoxin ⇌ H2O + 1-Hydroxy-2-methyl-2-butenyl 4-diphosphate + 2 Oxidizedferredoxin  (cytosol)

15. isopentenyl-diphosphate:NAD(P)+ oxidoreductase, EC 1.17.1.2
   NADPH + H+ + 1-Hydroxy-2-methyl-2-butenyl 4-diphosphate → H2O + NADP + Isopentenyldiphosphate  (cytosol)

16. 1-hydroxy-2-methyl-2-(E)-butenyl 4-diphosphate reductase (dmpp), EC 1.17.1.2
   NADH + H+ + 1-Hydroxy-2-methyl-2-butenyl 4-diphosphate → H2O + NAD + DMAPP  (cytosol)